2702.505 (emmamglass/bacterialvaginosis_interactions): Fructose and mannose metabolism
Organism: Gardnerella vaginalis
8 reactions and 8 genes.
The model file names no subsystems; reactions are grouped by the subsystem or pathway that their identifiers have in BiGG, VMH, KEGG or MetaCyc, so a group may be only a fragment of its pathway.
Identifiers like gvg:HMPREF0421_20056 are KEGG genes, often of other species, which seem to stand in for this genome's matching genes.

1. D-Fructose 1-phosphate D-glyceraldehyde-3-phosphate-lyase (rxn38459_c), EC 4.1.2.13
   D-fructose-1-phosphate <=> D-Glyceraldehyde + Glycerone-phosphate  (cytosol)
   Genes: gvg:HMPREF0421_20056

2. L-Fuculose-1-Phosphate Lactaldehyde-Lyase (rxn31851_c), EC 4.1.2.17
   L-Fuculose1-phosphate <=> Glycerone-phosphate + L-Lactaldehyde  (cytosol)
   Genes: rpne:NCTC8284_00979

3. D-Mannose 6-phosphate 1,6-phosphomutase (rxn32754_c), EC 5.4.2.8
   D-Mannose1-phosphate <=> D-mannose-6-phosphate  (cytosol)
   Genes: hea:HL652_03140

4. L-fucose:NAD+ 1-oxidoreductase (rxn14044_c), EC 1.1.1.122
   L-Fucose + NAD <=> L-Fucono-1,5-lactone + NADH + H+  (cytosol)
   Genes: gvg:HMPREF0421_20694

5. L-Fuconate hydro-lyase (rxn02617_c), EC 4.2.1.68
   L-Fuconate => 2-Dehydro-3-deoxy-L-fuconate + H2O  (cytosol)
   Genes: gvg:HMPREF0421_20695

6. alpha-D-Glucose aldose-ketose-isomerase (rxn32387_c), EC 5.3.1.5
   ALPHA-D-GLUCOSE <=> D-Fructose  (cytosol)
   Genes: bad:BAD_0422

7. ATP:D-fructose 6-phosphotransferase (rxn32658_c), EC 2.7.1.1, 2.7.1.4
   ATP + D-Fructose <=> 6-O-phosphonato-beta-D-fructofuranose + ADP + H+  (cytosol)
   Genes: gvh:HMPREF9231_0350

8. Mannose-1-Phosphate Guanylyltransferase (rxn33633_c), EC 2.7.7.13
   GTP + D-Mannose1-phosphate => GDP-mannose + PPi  (cytosol)
   Genes: ful:C4N20_04100